SRR9205927.asm1 (Gibbons-Lab/2021_microbiome_course_data): Terpenoid backbone biosynthesis
Organism: an organism or community that the file does not name
3 reactions and 3 genes.
The model file names no subsystems; reactions are grouped by the subsystem or pathway that their identifiers have in BiGG, VMH, KEGG or MetaCyc, so a group may be only a fragment of its pathway.

- Geranylgeranyl diphosphate + Isopentenyl diphosphate → All trans Pentaprenyl diphosphate + Diphosphate in the cytosol. Geranylgeranyltranstransferase (EC 2.5.1.81), encoded by k141_23_76 or k141_26_6.
- Isopentenyl diphosphate + All trans Pentaprenyl diphosphate → All trans Hexaprenyl diphosphate + Diphosphate in the cytosol. Trans pentaprenyltranstransferase (EC 2.5.1.-), encoded by k141_26_6.
- 2-C-methyl-D-erythritol 2,4-cyclodiphosphate + NADPH → 1-hydroxy-2-methyl-2-(E)-butenyl 4-diphosphate + H2O + NADP+ in the cytosol. 2C-methyl-D-erythritol 2,4 cyclodiphosphate dehydratase, encoded by k141_30_2.

Genes: k141_23_76, k141_26_6, k141_30_2